A KEGG organism pathway
Organism: Amycolatopsis sp. EV170708-02-1 (Prokaryotes > Bacteria > Actinomycetota > Amycolatopsis)
Derived from the reference map by orthology, which does not show that the pathway is active here.

Genes:
- MJQ72_27445: anthranilate synthase component I [K01657; EC 4.1.3.27]
- MJQ72_27235: M23 family metallopeptidase [K08642; EC 3.4.24.-]
- MJQ72_04730: 3-deoxy-7-phosphoheptulonate synthase [K01626; EC 2.5.1.54]
- MJQ72_10550: 3-deoxy-7-phosphoheptulonate synthase [K01626; EC 2.5.1.54]
- MJQ72_19820: 3-deoxy-7-phosphoheptulonate synthase [K01626; EC 2.5.1.54]
- MJQ72_27355: 3-deoxy-7-phosphoheptulonate synthase class II [K01626; EC 2.5.1.54]
- MJQ72_33480: 3-deoxy-7-phosphoheptulonate synthase [K01626; EC 2.5.1.54]
- MJQ72_33850: 3-deoxy-7-phosphoheptulonate synthase [K01626; EC 2.5.1.54]
- MJQ72_33490: isochorismatase family protein [K20261; EC 3.3.2.15]
- MJQ72_33485: anthranilate synthase family protein [K13063; EC 2.6.1.86]
- MJQ72_29200: response regulator [K07667]
- MJQ72_44295: glutamate decarboxylase [K01580; EC 4.1.1.15]
- MJQ72_35440: ABC transporter substrate-binding protein [K02055]
- MJQ72_35430: ABC transporter permease [K02053]
- MJQ72_35435: ABC transporter permease [K02054]
- MJQ72_35445: ABC transporter ATP-binding protein [K02052]
- MJQ72_10325: ABC transporter substrate-binding protein [K01999]
- MJQ72_24300: branched-chain amino acid ABC transporter substrate-binding protein [K01999]
- MJQ72_24620: ABC transporter substrate-binding protein [K01999]
- MJQ72_10330: branched-chain amino acid ABC transporter permease [K01997]
- MJQ72_24305: branched-chain amino acid ABC transporter permease [K01997]
- MJQ72_24610: branched-chain amino acid ABC transporter permease [K01997]
- MJQ72_32505: branched-chain amino acid ABC transporter permease [K01997]
- MJQ72_10335: ATP-binding cassette domain-containing protein [K01995]
- MJQ72_24310: branched-chain amino acid ABC transporter permease [K01998]
- MJQ72_24615: branched-chain amino acid ABC transporter permease [K01998]
- MJQ72_32510: branched-chain amino acid ABC transporter permease [K01998]
- MJQ72_24315: ABC transporter ATP-binding protein [K01995]
- MJQ72_24600: ABC transporter ATP-binding protein [K01995]
- MJQ72_24320: ABC transporter ATP-binding protein [K01996]
- MJQ72_24605: ABC transporter ATP-binding protein [K01996]
- MJQ72_32495: ABC transporter ATP-binding protein [K01996]
- MJQ72_30435: right-handed parallel beta-helix repeat-containing protein [K01728; EC 4.2.2.2]
- MJQ72_02320: AMP-binding protein [K01897; EC 6.2.1.3]
- MJQ72_04115: acyl-CoA synthetase [K01897; EC 6.2.1.3]
- MJQ72_04795: long-chain fatty acid--CoA ligase [K01897; EC 6.2.1.3]
- MJQ72_25470: acyl--CoA ligase [K01897; EC 6.2.1.3]
- MJQ72_25510: AMP-binding protein [K01897; EC 6.2.1.3]
- MJQ72_26235: AMP-binding protein [K01897; EC 6.2.1.3]
- MJQ72_28240: AMP-binding protein [K01897; EC 6.2.1.3]
- MJQ72_36615: AMP-binding protein [K01897; EC 6.2.1.3]
- MJQ72_39265: AMP-binding protein [K01897; EC 6.2.1.3]
- MJQ72_01950: Crp/Fnr family transcriptional regulator [K10914]
- MJQ72_34180: Crp/Fnr family transcriptional regulator [K10914]
- MJQ72_34500: Crp/Fnr family transcriptional regulator [K10914]
- MJQ72_44405: Crp/Fnr family transcriptional regulator [K10914]
- MJQ72_12450: cellulase family glycosylhydrolase [K01218; EC 3.2.1.78]
- MJQ72_05185: class I SAM-dependent methyltransferase [K20331; EC 2.1.1.349]
- MJQ72_25785: DMT family transporter [K09936]
- MJQ72_14750: ABC transporter substrate-binding protein [K15580]
- MJQ72_32015: ABC transporter substrate-binding protein [K15580]
- MJQ72_14755: ABC transporter permease [K15581]
- MJQ72_14760: ABC transporter permease [K15582]
- MJQ72_14765: ABC transporter ATP-binding protein [K15583]
- MJQ72_14770: dipeptide ABC transporter ATP-binding protein [K10823]
- MJQ72_01505: ABC transporter substrate-binding protein [K02035]
- MJQ72_06940: ABC transporter substrate-binding protein [K02035]
- MJQ72_10395: ABC transporter substrate-binding protein [K02035]
- MJQ72_19500: ABC transporter substrate-binding protein [K02035]
- MJQ72_19795: ABC transporter substrate-binding protein [K02035]
- MJQ72_25360: ABC transporter substrate-binding protein [K02035]
- MJQ72_41530: ABC transporter substrate-binding protein [K02035]
- MJQ72_43300: ABC transporter substrate-binding protein [K02035]
- MJQ72_44115: ABC transporter substrate-binding protein [K02035]
- MJQ72_06945: ABC transporter permease [K02033]
- MJQ72_08890: ABC transporter permease [K02033]
- MJQ72_10400: ABC transporter permease [K02033]
- MJQ72_19505: ABC transporter permease [K02033]
- MJQ72_19785: ABC transporter permease [K02033]
- MJQ72_25365: ABC transporter permease [K02033]
- MJQ72_41525: ABC transporter permease [K02033]
- MJQ72_43295: ABC transporter permease [K02033]
- MJQ72_44120: ABC transporter permease [K02033]
- MJQ72_06950: dipeptide/oligopeptide/nickel ABC transporter permease/ATP-binding protein [K02031]
- MJQ72_08885: ABC transporter permease [K02034]
- MJQ72_10405: ABC transporter permease [K02034]
- MJQ72_19510: ABC transporter permease [K02034]
- MJQ72_19780: ABC transporter permease [K02034]
- MJQ72_25370: ABC transporter permease subunit [K02034]
- MJQ72_41520: ABC transporter permease [K02034]
- MJQ72_43290: ABC transporter permease [K02034]
- MJQ72_44125: ABC transporter permease [K02034]
- MJQ72_15455: ABC transporter ATP-binding protein [K02031]
- MJQ72_19515: ATP-binding cassette domain-containing protein [K02031]
- MJQ72_19775: ABC transporter ATP-binding protein [K02031]
- MJQ72_25375: ATP-binding cassette domain-containing protein [K02031]
- MJQ72_41515: ABC transporter ATP-binding protein [K02031]
- MJQ72_43285: ABC transporter ATP-binding protein [K02031]
- MJQ72_44130: ABC transporter ATP-binding protein [K02031]
- MJQ72_06955: ABC transporter ATP-binding protein [K02032]
- MJQ72_41510: ABC transporter ATP-binding protein [K02032]
- MJQ72_44135: ABC transporter ATP-binding protein [K02032]
- yidC (MJQ72_22320): (GenBank) membrane protein insertase YidC [K03217]
- yidC (MJQ72_41880): (GenBank) membrane protein insertase YidC [K03217]
- secD (MJQ72_22815): (GenBank) protein translocase subunit SecD [K12257]
- secE (MJQ72_38400): (GenBank) preprotein translocase subunit SecE [K03073]
- secG (MJQ72_02795): (GenBank) preprotein translocase subunit SecG [K03075]
- MJQ72_05805: preprotein translocase subunit SecY [K03076]
- secY (MJQ72_38085): (GenBank) preprotein translocase subunit SecY [K03076]
- yajC (MJQ72_21275): (GenBank) preprotein translocase subunit YajC [K03210]
- secA (MJQ72_15630): (GenBank) preprotein translocase subunit SecA [K03070; EC 7.4.2.8]
- secA2 (MJQ72_35370): (GenBank) accessory Sec system translocase SecA2 [K03070; EC 7.4.2.8]
- ftsY (MJQ72_29170): (GenBank) signal recognition particle-docking protein FtsY [K03110]
- ffh (MJQ72_28935): (GenBank) signal recognition particle protein [K03106; EC 3.6.5.4]
- MJQ72_03285: phospholipase C, phosphocholine-specific [K01114; EC 3.1.4.3]
- MJQ72_34170: phospholipase C, phosphocholine-specific [K01114; EC 3.1.4.3]

This pathway is Quorum sensing - Amycolatopsis sp. EV170708-02-1.
KEGG pathway amye02024
Class: Cellular Processes > Cellular community - prokaryotes
